chitin derivatives degradation in an organism or community that the file does not name
Subsystem of output_orthofinder_from_HS (PaulineGHG/aucomana), a genome-scale metabolic model of an organism or community that the file does not name. It holds 3 reactions and 4 genes.

reaction | equation | compartment | EC | gene rule | PMID
glucosamine-6-phosphate isomerase/6-phosphogluconolactonase | α-D-glucosamine 6-phosphate + H2O <-> β-D-fructofuranose 6-phosphate + ammonium | cytosol | - | EC042_0706 | -
N-acetylglucosamine kinase | N-Acetyl-D-glucosamine + ATP -> N-acetyl-D-glucosamine 6-phosphate + H+ + ADP | cytosol | - | EC042_1189 | -
N-acetylglucosamine-6-phosphate deacetylase | N-acetyl-D-glucosamine 6-phosphate + H2O -> D-glucosamine 6-phosphate + acetate | cytosol | - | (EC042_3428) or (EC042_0705) | -